Model Exported from COBRA Toolbox (emilpaulitz/PCM): Reactions with no subsystem
Organism: Arabidopsis thaliana
74 reactions and 73 genes.

reaction | equation | compartment | EC | gene rule | PMID
glutathione:NAD+ oxidoreductase | NAD+ + 2 Glutathione <=> NADH + H+, proton + Glutathione disulfide | chloroplast | 1.8.1.7 | LOC115697296 or lcl_NC_044378.1_prot_XP_030480103.1_879 | -
GTP:pyruvate 2-O-phosphotransferase | Guanosine diphosphate + Phosphoenolpyruvate + H+, proton => Pyruvate + Guanosine triphosphate | chloroplast | 2.7.1.40 | (PKp3 and PKP-ALPHA) or (PKP-ALPHA and (lcl_NC_044374.1_prot_XP_030500475.1_668 or lcl_NC_044374.1_prot_XP_030500791.1_676)) | -
pyruvate:[dihydrolipoyllysine-residue acetyltransferase]-lipoyllysine 2-oxidoreductase (decarboxylating, acceptor-acetylating) | Pyruvate + H+, proton + (R)-N6-lipoyl-L-lysyl-[protein] => CO2, carbon dioxide + (R)-N6-(S8-acetyldihydrolipoyl)-L-lysine residue | chloroplast | 1.2.4.1 | LOC115696871 or LOC115708323 or LOC115712627 or lcl_NC_044371.1_prot_XP_030492424.1_1912 or lcl_NC_044378.1_prot_XP_030479617.1_1856 | -
formate:NADP+ oxidoreductase | NADP+ + Formate <=> NADPH + CO2, carbon dioxide | chloroplast | 1.17.1.10 | GRMZM2G085078_T01.CDS or GRMZM2G085078_T02.CDS | -
2-Acetolactate pyruvate-lyase (carboxylating) | ThPP, Thiamine pyrophosphate + 2-Acetolactate <=> Pyruvate + 2-(alpha-Hydroxyethyl)thiamine diphosphate | chloroplast | 2.2.1.6 | LOC115708664 or lcl_NC_044372.1_prot_XP_030492509.1_819 | -
D-alanine:2-oxoglutarate aminotransferase | alpha-Ketoglutarate, 2-Oxoglutarate + H+, proton + D-Alanine <=> Pyruvate + D-Glutamate | chloroplast | 2.6.1.21 | ADCL | -
glutamate racemase | Glutamate + H+, proton <=> D-Glutamate | chloroplast | 5.1.1.3 | A0A9Q0BYR0 | -
(S)-2-Aceto-2-hydroxybutanoate pyruvate-lyase (carboxylating) | H+, proton + 2-Oxobutanoate + 2-(alpha-Hydroxyethyl)thiamine diphosphate <=> ThPP, Thiamine pyrophosphate + (S)-2-Aceto-2-hydroxybutanoate | chloroplast | 2.2.1.6 | LOC115708664 or lcl_NC_044372.1_prot_XP_030492509.1_819 | -
CTP:pyruvate 2-O-phosphotransferase | Phosphoenolpyruvate + H+, proton + CDP => Pyruvate + Cytidine triphosphate | chloroplast | 2.7.1.40 | (PKp3 and PKP-ALPHA) or (PKP-ALPHA and (lcl_NC_044374.1_prot_XP_030500475.1_668 or lcl_NC_044374.1_prot_XP_030500791.1_676)) | -
CTP:D-fructose-6-phosphate 1-phosphotransferase | Cytidine triphosphate + H+, proton + D-Fructose 6-phosphate => CDP + Fructose 1,6-bisphosphate | chloroplast | 2.7.1.11 | LOC115705137 or LOC115714214 or lcl_NC_044371.1_prot_XP_030488236.1_143 | -
UTP:pyruvate 2-O-phosphotransferase | Uridine diphosphate + Phosphoenolpyruvate + H+, proton => Pyruvate + Uridine triphosphate | chloroplast | 2.7.1.40 | (PKp3 and PKP-ALPHA) or (PKP-ALPHA and (lcl_NC_044374.1_prot_XP_030500475.1_668 or lcl_NC_044374.1_prot_XP_030500791.1_676)) | -
UTP:D-fructose-6-phosphate 1-phosphotransferase | Uridine triphosphate + H+, proton + D-Fructose 6-phosphate => Uridine diphosphate + Fructose 1,6-bisphosphate | chloroplast | 2.7.1.11 | LOC115705137 or LOC115714214 or lcl_NC_044371.1_prot_XP_030488236.1_143 | -
ITP:pyruvate 2-O-phosphotransferase | Phosphoenolpyruvate + 2 H+, proton + IDP => Pyruvate + ITP | chloroplast | 2.7.1.40 | (PKp3 and PKP-ALPHA) or (PKP-ALPHA and (lcl_NC_044374.1_prot_XP_030500475.1_668 or lcl_NC_044374.1_prot_XP_030500791.1_676)) | -
ITP:D-fructose-6-phosphate 1-phosphotransferase | ITP + D-Fructose 6-phosphate => IDP + Fructose 1,6-bisphosphate | chloroplast | 2.7.1.11 | LOC115705137 or LOC115714214 or lcl_NC_044371.1_prot_XP_030488236.1_143 | -
dATP:pyruvate 2-O-phosphotransferase | Phosphoenolpyruvate + H+, proton + dADP => Pyruvate + dATP | chloroplast | 2.7.1.40 | (PKp3 and PKP-ALPHA) or (PKP-ALPHA and (lcl_NC_044374.1_prot_XP_030500475.1_668 or lcl_NC_044374.1_prot_XP_030500791.1_676)) | -
5,10-Methenyltetrahydrofolate 5-hydrolase (decyclizing) | H2O, water + 5,10-Methenyltetrahydrofolate <=> H+, proton + 10-Formyltetrahydrofolate | chloroplast | 3.5.4.9 | LOC115706545 | -
beta-D-Glucose 6-phosphate ketol-isomerase | 2 H+, proton + beta-D-glucose 6-phosphate <=> D-Fructose 6-phosphate | chloroplast | 5.3.1.9 | LOC115709294 or LOC115711259 or lcl_NC_044370.1_prot_XP_030495459.1_2503 | -
L-glutamate:ferredoxin oxidoreductase (deaminating) | Ammonia + alpha-Ketoglutarate, 2-Oxoglutarate + 2 H+, proton + 2 Reduced ferredoxin => H2O, water + Glutamate + 2 Oxidized ferredoxin | chloroplast | 1.4.7.1 | LOC115699366 or LOC115715577 or lcl_NC_044374.1_prot_XP_030500072.1_530 or lcl_NC_044374.1_prot_XP_030500073.1_531 or lcl_NC_044379.1_prot_XP_030482585.1_780 | -
adenosine-3',5'-bisphosphate 3'-phosphohydrolase | H2O, water + Adenosine 3',5'-bisphosphate => Orthophosphate + Adenosine 5-monophosphate | chloroplast | 3.1.3.7, 3.1.3.97 | - | -
AMP,sulfite:thioredoxin-disulfide oxidoreductase (adenosine-5'-phosphosulfate-forming) | Adenosine 5-monophosphate + 2 H+, proton + Sulfite + Thioredoxin disulfide => Adenosine 5-phosphosulfate + Thioredoxin | chloroplast | 1.8.4.10 | A0A1S3AZP0 | -
O3-acetyl-L-serine:thiosulfate 2-amino-2-carboxyethyltransferase (reducing, L-cysteine-forming); | O-Acetyl-L-serine + Thiosulfate + Thioredoxin <=> Acetate + 2 H+, proton + Sulfite + Cysteine + Thioredoxin disulfide | chloroplast | 2.5.1.47 | OASB | -
tRNA (N6-dimethylallyladenosine):sulfur-donor,S-adenosyl-L-methionine C2-methylthiotransferase | NADPH + 2 S-Adenosylmethionine + tRNA containing 6-isopentenyladenosine + Sulfur donor <=> NADP+ + Adenosylhomocysteine + L-Methionine + H+, proton + 5'-Deoxyadenosine + 2-Methylthio-N6-dimethylallyladenine in tRNA | chloroplast | 2.8.4.3 | LOC115714068 | -
R10646 | NADPH + S-Adenosylmethionine + tRNA containing 6-isopentenyladenosine + Sulfur donor <=> NADP+ + L-Methionine + 5'-Deoxyadenosine + 2-Thio-N6-dimethylallyladenine in tRNA | chloroplast | 2.8.4.3 | LOC115714068 | -
R10647 | S-Adenosylmethionine + 2-Thio-N6-dimethylallyladenine in tRNA <=> Adenosylhomocysteine + H+, proton + 2-Methylthio-N6-dimethylallyladenine in tRNA | chloroplast | 2.8.4.3 | LOC115714068 | -
ATP:HCO3- phosphotransferase | Adenosine 5-triphosphate + 2 H+, proton + Bicarbonate => Adenosine 5-diphosphate + Carboxyphosphate | chloroplast | 6.3.5.5 | LOC115714306 or lcl_NC_044378.1_prot_XP_030479874.1_7 | -
ADP-glucose:D-fructose 2-alpha-D-glucosyltransferase | Adenosine 5-diphosphate + H+, proton + Sucrose <=> ADP-Glucose + D-Fructose | chloroplast | 2.4.1.13 | SUS2 | -
ADP:D-ribose-5-phosphate adenylyltransferase | Adenosine 5-diphosphate + 3 H+, proton + D-Ribose 5-phosphate => Orthophosphate + ADP-ribose | chloroplast | 2.7.7.35 | unknown gene | -
R10949 | Ammonia + Carboxyphosphate => Orthophosphate + 3 H+, proton + Carbamate | chloroplast | 6.3.5.5 | LOC115714306 or lcl_NC_044378.1_prot_XP_030479874.1_7 | -
adomet-dependent methyltransferase | S-Adenosylmethionine + Tetrahydropteroyltri-L-glutamate <=> Adenosylhomocysteine + H+, proton + 5-Methyltetrahydropteroyltri-L-glutamate | chloroplast | 2.1.1.- | - | -
dGTP:pyruvate 2-O-phosphotransferase | Phosphoenolpyruvate + 2 H+, proton + dGDP => Pyruvate + dGTP | chloroplast | 2.7.1.40 | (PKp3 and PKP-ALPHA) or (PKP-ALPHA and PKP-BETA1) | -
ATP:adenylylsulfate 3'-phosphotransferase | Adenosine 5-triphosphate + H+, proton + Adenylyl selenate => Adenosine 5-diphosphate + 3'-Phosphoadenylyl selenate | chloroplast | 2.7.1.25 | APK or APK4 or AKN2 | -
rxn11637 | NADPH + 3'-Phosphoadenylyl selenate => NADP+ + 5 H+, proton + Selenite + Adenosine 3',5'-bisphosphate | chloroplast | - | unknown gene | -
NADPH:oxidized-thioredoxin oxidoreductase | NADPH + H+, proton + Thioredoxin disulfide => NADP+ + Thioredoxin | chloroplast | 1.8.1.9 | NTRC | -
R12690 | [Protein]-S-sulfanyl-L-cysteine + Thioredoxin => H+, proton + Hydrosulfide + [Protein]-L-cysteine + Thioredoxin disulfide | chloroplast | 2.8.1.2 | - | -
R11227 | O2, oxygen + 2 H+, proton + 2 Reduced ferredoxin + Pheophorbide a => H2O, water + 2 Oxidized ferredoxin + Epoxypheophorbide a | chloroplast | 1.14.15.17 | ACD1 | -
L-histidinol:NAD+ oxidoreductase | H2O, water + 2 NAD+ + L-histidinol => 2 NADH + 2 H+, proton + L-Histidine | chloroplast | 1.1.1.23 | HDH | -
ferredoxin:thioredoxin disulfide oxidoreductase | 2 H+, proton + 2 Reduced ferredoxin + Thioredoxin disulfide => 2 Oxidized ferredoxin + Thioredoxin | chloroplast | 1.8.7.2 | AT2G04700 | -
magnesium-protoporphyrin-IX 13-monomethyl ester,NADPH:oxygen oxidoreductase (hydroxylating) | 3 NADPH + 3 O2, oxygen + 2 H+, proton + Magnesium protoporphyrin monomethyl ester => 5 H2O, water + 3 NADP+ + Divinylprotochlorophyllide | chloroplast | 1.14.13.81 | CRD1 | -
rxn03005 | H2O, water + 5,10-Methenyltetrahydrofolate + 5-phosphoribosylglycineamide => 2 H+, proton + 5,6,7,8-Tetrahydrofolate + 5-phosphoribosyl-formylglycinamide | chloroplast | 2.1.2.2 | AT1G31220 | -
NADH:quinone oxidoreductase | NADH + H+, proton + Quinone => NAD+ + Hydroquinone | chloroplast | 1.6.5.2, 1.6.5.9 | - | -
Alternative NAD(P)H-ubiquinone oxidoreductase | O2, oxygen + 2 Hydroquinone => 2 H2O, water + 2 Quinone | chloroplast | - | IM | -
sucrose alpha-glucohydrolase | H2O, water + Sucrose => alpha-D-Glucose + D-Fructose | chloroplast | 3.2.1.20, 3.2.1.26, 3.2.1.48 | INV-E | -
cyanoglycoside glucohydrolase | H2O, water + Cyanoglycoside => Glucose + Cyanohydrin | chloroplast | 3.2.1.21 | Q41761 or P49235 | -
UDPglucose:(S)-4-hydroxymandelonitrile beta-D-glucosyltransferase | UDP-Glucose + Cyanohydrin => Uridine diphosphate + H+, proton + Cyanoglycoside | chloroplast | 2.4.1.178, 2.4.1.63, 2.4.1.85 | - | -
NADPH:quinone oxidoreductase | NADPH + H+, proton + Quinone => NADP+ + Hydroquinone | chloroplast | 1.6.5.10, 1.6.5.2 | - | -
dimethylallyl-diphosphate:isopentenyl-diphosphate dimethylallylcistransferase | 3 H+, proton + [PR0101] Isopentenyl_diphosphate + Dimethylallyl_diphosphate => Diphosphate, Pyrophosphate + Neryl diphosphate | chloroplast | 2.5.1.142, 2.5.1.28, 2.5.1.92 | C1K5M2 | -
rxn12008 | Diphosphate, Pyrophosphate + all-trans-Octaprenyl diphosphate => [PR0101] Isopentenyl_diphosphate + all-trans-Heptaprenyl diphosphate | chloroplast | 2.5.1.- | GGPS1 or SPS1 or AT3G14530 or AT2G18620 or AT3G29430 or GGPS3 or TH1 or AT3G14510 or AT3G32040 | -
(E)-octaprenyl-diphosphate:isopentenyl-diphosphate octaprenyltranstransferase | [PR0101] Isopentenyl_diphosphate + all-trans-Octaprenyl diphosphate => Diphosphate, Pyrophosphate + all-trans-Nonaprenyl diphosphate | chloroplast | 2.5.1.- | GGPS1 or SPS1 or AT3G14530 or AT2G18620 or AT3G29430 or GGPS3 or TH1 or AT3G14510 or AT3G32040 | -
R12638 | [PR0101] Isopentenyl_diphosphate + Neryl diphosphate <=> Diphosphate, Pyrophosphate + 2-cis,6-cis-Farnesyl diphosphate | chloroplast | 2.5.1.142, 2.5.1.92 | K7WQ45 | -
R12639 | [PR0101] Isopentenyl_diphosphate + 2-cis,6-cis-Farnesyl diphosphate <=> Diphosphate, Pyrophosphate + Nerylneryl diphosphate | chloroplast | 2.5.1.142 | K7WQ45 | -
PPTT | [PR0101] Isopentenyl_diphosphate + all-trans-Pentaprenyl diphosphate => Diphosphate, Pyrophosphate + all-trans-Hexaprenyl diphosphate | chloroplast | 2.5.1.- | GGPS1 or SPS1 or AT3G14530 or AT2G18620 or AT3G29430 or GGPS3 or TH1 or AT3G14510 or AT3G32040 | -
trans-hexaprenyltranstransferase | [PR0101] Isopentenyl_diphosphate + all-trans-Hexaprenyl diphosphate => Diphosphate, Pyrophosphate + all-trans-Heptaprenyl diphosphate | chloroplast | 2.5.1.- | GGPS1 or SPS1 or AT3G14530 or AT2G18620 or AT3G29430 or GGPS3 or TH1 or AT3G14510 or AT3G32040 | -
(E)-heptaprenyl-diphosphate:isopentenyl-diphosphate heptaprenyltranstransferase | [PR0101] Isopentenyl_diphosphate + all-trans-Heptaprenyl diphosphate => Diphosphate, Pyrophosphate + all-trans-Octaprenyl diphosphate | chloroplast | - | GGPS1 or SPS1 or AT3G14530 or AT2G18620 or AT3G29430 or GGPS3 or TH1 or AT3G14510 or AT3G32040 | -
L-glutamine:phenylpyruvate aminotransferase | Glutamine + H+, proton + Phenylpyruvate <=> Phenylalanine + 2-Oxoglutaramate | chloroplast | 2.6.1.64 | unknown gene | -
FADH2:NAD+ oxidoreductase | NAD+ + FADH2 <=> NADH + H+, proton + FAD; Flavin adenine dinucleotide | chloroplast | 1.5.1.36, 1.5.1.37, 1.5.1.45 | unknown gene | -
spontaneous NADH damaging; MNXR117736 | H2O, water + NADH + 2 H+, proton => (6S)-6beta-Hydroxy-1,4,5,6-tetrahydronicotinamide-adenine dinucleotide | chloroplast | - | - | -
guanosine 3'-diphosphate 5'-triphosphate 5'-phosphohydrolase | H2O, water + Guanosine 3'-diphosphate 5'-triphosphate <=> Orthophosphate + H+, proton + Guanosine 3',5'-bis(diphosphate) | chloroplast | 3.6.1.11, 3.6.1.40 | - | -
D-alanine:oxygen oxidoreductase (deaminating) | H2O, water + O2, oxygen + D-Alanine => Ammonia + Pyruvate + Hydrogen peroxide | chloroplast | 1.4.3.19, 1.4.3.3 | GRMZM2G025977_T02.CDS or GRMZM2G025977_T03.CDS or GRMZM2G025977_T01.CDS | -
spontaneous NADPH damaging; MNXR159750 | H2O, water + NADPH => (6S)-6beta-Hydroxy-1,4,5,6-tetrahydronicotinamide-adenine dinucleotide phosphate | chloroplast | - | - | -
L-cysteine:sulfur-acceptor sulfurtransferase | Cysteine + [Protein]-L-cysteine <=> L-Alanine + [Protein]-S-sulfanyl-L-cysteine | chloroplast | 2.8.1.7 | LOC115720736 or lcl_NC_044375.1_prot_XP_030505767.1_1484 | -
[enzyme]-S-sulfanylcysteine:sulfur-acceptor sulfurtransferase | [Protein]-L-cysteine + [Enzyme]-S-sulfanylcysteine <=> [Enzyme]-cysteine + [Protein]-S-sulfanyl-L-cysteine | chloroplast | 2.8.1.7 | LOC115720736 or lcl_NC_044375.1_prot_XP_030505767.1_1484 | -
R12689 | Mercaptopyruvate + [Protein]-L-cysteine => Pyruvate + H+, proton + [Protein]-S-sulfanyl-L-cysteine | chloroplast | 2.8.1.2 | - | -
5,10-methylenetetrahydrofolate:NADP+ oxidoreductase | NADP+ + 5,10-Methylenetetrahydrofolate <=> NADPH + 5,10-Methenyltetrahydrofolate | chloroplast | 1.5.1.5 | LOC115706545 | -
ATP:Sedoheptulose 7-phosphate 1-phosphotransferase | Adenosine 5-triphosphate + Sedoheptulose 7-phosphate => Adenosine 5-diphosphate + H+, proton + Sedoheptulose 1,7-bisphosphate | chloroplast | 2.7.1.11 | LOC115705137 or LOC115714214 or lcl_NC_044371.1_prot_XP_030488236.1_143 | -
dihydrosanguinarine:NAD+ oxidoreductase | NAD+ + Dihydrosanguinarine <=> NADH + Sanguinarine | chloroplast | 1.3.1.107 | LOC115719500 | -
dihydrosanguinarine:NADP+ oxidoreductase | NADP+ + Dihydrosanguinarine <=> NADPH + Sanguinarine | chloroplast | 1.3.1.107 | LOC115719500 | -
dihydrochelirubine:NAD+ oxidoreductase | NAD+ + Dihydrochelirubine <=> NADH + Chelirubine | chloroplast | 1.3.1.107 | LOC115719500 | -
dihydrochelirubine:NADP+ oxidoreductase | NADP+ + Dihydrochelirubine <=> NADPH + Chelirubine | chloroplast | 1.3.1.107 | LOC115719500 | -
geranylgeranyl-diphosphate:geranylgeranyl-diphosphate geranylgeranyltransferase | 2 Geranylgeranyl_diphosphate => 2 Diphosphate, Pyrophosphate + all-trans-Phytoene | chloroplast | 2.5.1.32 | PSY | -
violaxanthin:ascorbate oxidoreductase | 2 Ascorbate + Violaxanthin => 2 H2O, water + 2 Dehydroascorbate + Zeaxanthin | chloroplast | 1.23.5.1 | NPQ1 | -
Fe2+:NAD+ oxidoreductase; | NADH + 2 Fe3+ => NAD+ + H+, proton + 2 Fe2+ | chloroplast | 1.16.1.7 | FRO7 | -
R07510 | 15-cis-Phytoene + 2 Plastoquinone-9 => 9,9'-dicis-zeta-Carotene + 2 Plastoquinol-9 | chloroplast | 1.14.99.- | NCED4 or CCD1 | -
valine:(S)-3-methyl-2-oxopentanoate aminotransferase | L-Valine + (S)-3-Methyl-2-oxopentanoic acid => H+, proton + 3-Methyl-2-oxobutanoate + L-Isoleucine | chloroplast | 2.6.1.32 | unknown gene | -
2-acetolactate methylmutase | 2-Acetolactate => 3-Hydroxy-3-methyl-2-oxobutanoic acid | chloroplast | 5.4.99.3 | GRMZM2G004382_T02.CDS or GRMZM2G004382_T01.CDS | -

Genes: LOC115697296, lcl_NC_044378.1_prot_XP_030480103.1_879, PKp3, PKP-ALPHA, lcl_NC_044374.1_prot_XP_030500475.1_668, lcl_NC_044374.1_prot_XP_030500791.1_676, LOC115705137, LOC115714214, lcl_NC_044371.1_prot_XP_030488236.1_143, LOC115706545, LOC115696871, LOC115708323, LOC115712627, lcl_NC_044371.1_prot_XP_030492424.1_1912, lcl_NC_044378.1_prot_XP_030479617.1_1856, LOC115708664, lcl_NC_044372.1_prot_XP_030492509.1_819, LOC115709294, LOC115711259, lcl_NC_044370.1_prot_XP_030495459.1_2503, LOC115699366, LOC115715577, lcl_NC_044374.1_prot_XP_030500072.1_530, lcl_NC_044374.1_prot_XP_030500073.1_531, lcl_NC_044379.1_prot_XP_030482585.1_780, LOC115714068, LOC115719500, LOC115714306, lcl_NC_044378.1_prot_XP_030479874.1_7, LOC115720736, lcl_NC_044375.1_prot_XP_030505767.1_1484, HDH, PKP-BETA1, AT1G31220, APK, APK4, AKN2, GGPS1, SPS1, AT3G14530, AT2G18620, AT3G29430, GGPS3, TH1, AT3G14510, AT3G32040, PSY, INV-E, NPQ1, ADCL, NTRC, ACD1, AT2G04700, CRD1, FRO7, OASB, NCED4, CCD1, Q41761, P49235, SUS2, A0A1S3AZP0, C1K5M2, GRMZM2G085078_T01.CDS, GRMZM2G085078_T02.CDS, GRMZM2G025977_T02.CDS, GRMZM2G025977_T03.CDS, GRMZM2G025977_T01.CDS, GRMZM2G004382_T02.CDS, GRMZM2G004382_T01.CDS, A0A9Q0BYR0, K7WQ45, IM